Cardiolipin Biosynthesis CL(16:0/18:1(9Z)/18:1(11Z)/20:0) (SMP0083646, PW084664)

Organism: Caenorhabditis elegans
Category: Metabolic

Description
Cardiolipin (CL) is an important component of the inner mitochondrial membrane where it constitutes about 20% of the total lipid composition. It is essential for the optimal function of numerous enzymes that are involved in mitochondrial energy metabolism (Wikipedia). Cardiolipin biosynthesis occurs mainly in the mitochondria, but there also exists an alternative synthesis route for CDP-diacylglycerol that takes place in the endoplasmic reticulum. This second route may supplement this pathway. All membrane-localized enzymes are coloured dark green in the image. First, dihydroxyacetone phosphate (or glycerone phosphate) from glycolysis is used by the cytosolic enzyme glycerol-3-phosphate dehydrogenase [NAD(+)] to synthesize sn-glycerol 3-phosphate. Second, the mitochondrial outer membrane enzyme glycerol-3-phosphate acyltransferase esterifies an acyl-group to the sn-1 position of sn-glycerol 3-phosphate to form 1-acyl-sn-glycerol 3-phosphate (lysophosphatidic acid or LPA). Third, the enzyme 1-acyl-sn-glycerol-3-phosphate acyltransferase converts LPA into phosphatidic acid (PA or 1,2-diacyl-sn-glycerol 3-phosphate) by esterifying an acyl-group to the sn-2 position of the glycerol backbone. PA is then transferred to the inner mitochondrial membrane to continue cardiolipin synthesis. Fourth, magnesium-dependent phosphatidate cytidylyltransferase catalyzes the conversion of PA into CDP-diacylglycerol. Fifth, CDP-diacylglycerol--glycerol-3-phosphate 3-phosphatidyltransferase synthesizes phosphatidylglycerophosphate (PGP). Sixth, phosphatidylglycerophosphatase and protein-tyrosine phosphatase dephosphorylates PGP to form phosphatidylglycerol (PG). Last, cardiolipin synthase catalyzes the synthesis of cardiolipin by transferring a phosphatidyl group from a second CDP-diacylglycerol to PG.

Reactions
1. NADH + Dihydroxyacetone phosphate + Hydrogen Ion => NAD + Glycerol 3-phosphate; catalysed by Glycerol-3-phosphate dehydrogenase [NAD(+)], cytoplasmic (gpdh-2)
2. Palmityl-CoA + Glycerol 3-phosphate => Coenzyme A + LPA(16:0/0:0); catalysed by Probable glycerol-3-phosphate acyltransferase, mitochondrial (acl-6)
3. Oleoyl-CoA + LPA(16:0/0:0) => Coenzyme A + PA(16:0/18:1(9Z)); catalysed by Putative 1-acyl-sn-glycerol-3-phosphate acyltransferase acl-1 (acl-1)
4. Transport: PA(16:0/18:1(9Z)) [Mitochondrial Outer Membrane] => PA(16:0/18:1(9Z)) [Mitochondrial Inner Membrane]
5. PA(16:0/18:1(9Z)) + Cytidine triphosphate => CDP-DG(16:0/18:1(9Z)) + Pyrophosphate; catalysed by Phosphatidate cytidylyltransferase (cdgs-1); EC 2.7.7.41
6. CDP-DG(16:0/18:1(9Z)) + Glycerol 3-phosphate => Cytidine monophosphate + PGP(16:0/18:1(9Z)); catalysed by CDP-diacylglycerol--glycerol-3-phosphate 3-phosphatidyltransferase (pgs-1); EC 2.7.8.5
7. Water + PGP(16:0/18:1(9Z)) => PG(16:0/18:1(9Z)) + Phosphate; catalysed by Uncharacterized protein (F13D11.3)
8. PG(16:0/18:1(9Z)) + CDP-DG(18:1(11Z)/20:0) => Cytidine monophosphate + CL(16:0/18:1(9Z)/18:1(11Z)/20:0); catalysed by Probable cardiolipin synthase (CMP-forming) (crls-1)

Linked pathways
Glycolysis via Dihydroxyacetone phosphate

Proteins
Probable glycerol-3-phosphate dehydrogenase 2 (gpdh-2, P34517); Probable cardiolipin synthase (CMP-forming) (crls-1, O01916); Uncharacterized protein (F13D11.3, Q19388); CDP-diacylglycerol--glycerol-3-phosphate 3-phosphatidyltransferase (pgs-1, Q9BL79); Phosphatidate cytidylyltransferase (cdgs-1, P53439); Putative 1-acyl-sn-glycerol-3-phosphate acyltransferase acl-1 (acl-1, Q93841); Probable glycerol-3-phosphate acyltransferase, mitochondrial (acl-6, Q22949)

Metabolites
CDP-DG(16:0/18:1(9Z)); CDP-DG(18:1(11Z)/20:0); CL(16:0/18:1(9Z)/18:1(11Z)/20:0); Coenzyme A; Cytidine monophosphate; Cytidine triphosphate; Dihydroxyacetone phosphate; Glycerol 3-phosphate; Hydrogen Ion; LPA(16:0/0:0); NAD; NADH; Oleoyl-CoA; PA(16:0/18:1(9Z)); PG(16:0/18:1(9Z)); PGP(16:0/18:1(9Z)); Palmityl-CoA; Phosphate; Pyrophosphate; Water